Galactose metabolism in Bifidobacterium longum subsp. infantis ATCC 15697 = JCM 1222 = DSM 20088
Subsystem of BI_AH_community (m-3-lab/giFBA), a genome-scale metabolic model of Bifidobacterium longum subsp. infantis ATCC 15697 = JCM 1222 = DSM 20088. It holds 21 reactions and 21 genes.
The model file names no subsystems; reactions are grouped by the subsystem or pathway that their identifiers have in BiGG, VMH, KEGG or MetaCyc, so a group may be only a fragment of its pathway.

reaction | equation | compartment | EC | gene rule | PMID
GALAM6PDA__BI: Galactosamine-6-phosphate deaminase | D-galactosamine-6-phosphate + Water → D-Tagatose 6-phosphate + Ammonium | c__BI | - | - | -
PFK_2__BI: Phosphofructokinase | ATP + D-Tagatose 6-phosphate → D-Tagatose 1,6-biphosphate + ADP + proton | c__BI | 2.7.1.11 | - | -
TGBPA__BI: Tagatose-bisphosphate aldolase | D-Tagatose 1,6-biphosphate ⇌ Dihydroxyacetone phosphate + Glyceraldehyde 3-phosphate | c__BI | 4.1.2.40 | - | -
MANA4__BI: Alpha-galactosidase (EC 3.2.1.22) | mannotriose (beta-1,4) + Water ⇌ D-Galactose + Melibiose | c__BI | 3.2.1.22 | 391904.5.peg.2471 | -
GALK__BI: Galactokinase | ATP + D-Galactose → D-galactopyranose 1-phosphate + ADP + proton | c__BI | 2.7.1.6 | 391904.5.peg.2079 | -
GALT__BI: Galactose-1-Phosphate Uridylyltransferase | D-galactopyranose 1-phosphate + proton + UTP ⇌ UDP-D-galactose(2-) + Diphosphate | c__BI | 2.7.7.10, 2.7.7.64 | 391904.5.peg.2080 | -
UDPG4E__BI: UDPglucose 4-Epimerase | UDPglucose ⇌ UDP-D-galactose(2-) | c__BI | 5.1.3.2 | 391904.5.peg.2181 or 391904.5.peg.523 or 391904.5.peg.611 | -
UDPGALM__BI: UDPgalactopyranose mutase | UDP-D-galactose(2-) → UDP-D-galacto-1,4-furanose | c__BI | 5.4.99.9 | 391904.5.peg.2391 | -
UGLT__BI: UDPglucose-Hexose-1-Phosphate Uridylyltransferase | D-galactopyranose 1-phosphate + UDPglucose ⇌ D-Glucose 1-phosphate + UDP-D-galactose(2-) | c__BI | 2.7.7.12 | - | -
STYSGH__BI: a-galactosidase (stachyose) | Stachyose + Water ⇌ D-Galactose + Raffinose | c__BI | 3.2.1.22 | 391904.5.peg.2471 | -
RAFGH__BI: Raffinose galactohydrolase | Water + Raffinose → D-Galactose + Sucrose | c__BI | 3.2.1.22 | 391904.5.peg.2471 | -
SUCR__BI: sucrose hydrolyzing enzyme | Water + Sucrose → D-Fructose + D-glucose | c__BI | 3.2.1.26 | 391904.5.peg.2466 | -
RAFH__BI: raffinose hydrolyzing enzyme | Water + Raffinose → D-Fructose + Melibiose | c__BI | 3.2.1.26 | 391904.5.peg.2073 or 391904.5.peg.787 | -
GALS3__BI: a-galactosidase (melibiose) | Melibiose + Water → D-Galactose + D-glucose | c__BI | 3.2.1.22 | 391904.5.peg.2471 | -
GALK__AH: Galactokinase | ATP + D-Galactose → D-galactopyranose 1-phosphate + ADP + proton | c__AH | 2.7.1.6 | 411469.3.peg.941 | -
GALT__AH: Galactose-1-Phosphate Uridylyltransferase | D-galactopyranose 1-phosphate + proton + UTP ⇌ UDP-D-galactose(2-) + Diphosphate | c__AH | 2.7.7.10, 2.7.7.64 | 411469.3.peg.942 | -
UDPG4E__AH: UDPglucose 4-Epimerase | UDPglucose ⇌ UDP-D-galactose(2-) | c__AH | 5.1.3.2 | 411469.3.peg.2223 or 411469.3.peg.2636 or 411469.3.peg.2646 | -
UDPGALM__AH: UDPgalactopyranose mutase | UDP-D-galactose(2-) → UDP-D-galacto-1,4-furanose | c__AH | 5.4.99.9 | 411469.3.peg.2665 | -
UGLT__AH: UDPglucose-Hexose-1-Phosphate Uridylyltransferase | D-galactopyranose 1-phosphate + UDPglucose ⇌ D-Glucose 1-phosphate + UDP-D-galactose(2-) | c__AH | 2.7.7.12 | - | -
GLTPD__AH: Galactitol-1-phosphate dehydrogenase | Galactitol 1-phosphate + Nicotinamide adenine dinucleotide ⇌ D-Tagatose 6-phosphate + proton + Nicotinamide adenine dinucleotide - reduced | c__AH | 1.1.1.251 | 411469.3.peg.203 | -
PFK_2__AH: Phosphofructokinase | ATP + D-Tagatose 6-phosphate → D-Tagatose 1,6-biphosphate + ADP + proton | c__AH | 2.7.1.11 | 411469.3.peg.2023 or 411469.3.peg.2039 or 411469.3.peg.42 or 411469.3.peg.781 | -